Flavonoid, isoflavonoid, and polyphenol metabolism in Streptococcus mitis bv 2 str SK95
Subsystem of AGORA2 Streptococcus mitis bv 2 str SK95, a genome-scale metabolic model of Streptococcus mitis bv 2 str SK95, version 2.01. It holds 16 reactions and 14 genes.

reaction | equation | compartment | EC | gene rule | PMID
AMZMT: S-Adenosyl-L-methionine:zymosterol C-methyltransferase | S-Adenosyl-L-methionine + zymosterol ⇌ S-Adenosyl-L-homocysteine + Fecosterol + proton | cytosol | - | HMPREF9965_RS06995 or WP_000158627.1 | -
CARTNLMT: S-Adenosyl-L-methionine: Cycloartenol Methyltransferase | S-Adenosyl-L-methionine + Cycloartenol ⇌ 24-Methylenecycloartanol + S-Adenosyl-L-homocysteine + proton | cytosol | - | HMPREF9965_RS06995 or WP_000158627.1 | -
HCCOAHCLT: hydroxycinnamoyl-CoA:anthocyanidin 3,5-diglucoside 5-O-glucoside-6-O-hydroxycinnamoyltransferase | Caffeoyl-CoA + Pelargonidin 3,5-di-beta-D-glucoside ⇌ Coenzyme A + proton + Pelargonidin 3-glucoside 5-caffeoylglucoside | cytosol | - | HMPREF9965_RS08745 | -
HCCOAHCMLT: hydroxycinnamoyl-CoA:anthocyanidin 3,5-diglucoside 5-O-glucoside-6-O-hydroxycinnamoyltransferase | Caffeoyl-CoA + Delphinidin 3,5-diglucoside ⇌ Coenzyme A + Delphinidin 3-glucoside 5-caffoyl-glucoside + proton | cytosol | - | HMPREF9965_RS08745 | -
HCCOAHCT: hydroxycinnamoyl-CoA:anthocyanidin 3,5-diglucoside 5-O-glucoside-6-O-hydroxycinnamoyltransferase | 4-coumaroyl-CoA(4-) + Pelargonidin 3,5-di-beta-D-glucoside ⇌ Pelargonidin 3-O-beta-D-glucoside 5-O-(6-coumaroyl-beta-D-glucoside) + Coenzyme A | cytosol | - | HMPREF9965_RS08745 | -
HCLCOAHCT: hydroxycinnamoyl-CoA:anthocyanidin 3,5-diglucoside 5-O-glucoside-6-O-hydroxycinnamoyltransferase | 4-coumaroyl-CoA(4-) + Delphinidin 3,5-diglucoside ⇌ Delphinidin 3-O-beta-D-glucoside 5-O-(6-coumaroyl-beta-D-glucoside) + Coenzyme A | cytosol | - | HMPREF9965_RS08745 | -
HCMLCOAHCLT: hydroxycinnamoyl-CoA:anthocyanidin 3,5-diglucoside 5-O-glucoside-6-O-hydroxycinnamoyltransferase | Caffeoyl-CoA + Cyanin ⇌ Cyanidin 3-glucoside 5-caffeoylglucoside + Coenzyme A + proton | cytosol | - | HMPREF9965_RS08745 | -
HCMLCOAHCT: hydroxycinnamoyl-CoA:anthocyanidin 3,5-diglucoside 5-O-glucoside-6-O-hydroxycinnamoyltransferase | 4-coumaroyl-CoA(4-) + Cyanin ⇌ Cyanidin 3-O-beta-D-glucoside 5-O-(6-coumaroyl-beta-D-glucoside) + Coenzyme A | cytosol | - | HMPREF9965_RS08745 | -
MBFRLAAH: 4-Methylumbelliferyl-acetate acylhydrolase | 4-Methylumbelliferyl acetate + Water ⇌ Acetate + proton + Hymecromone | cytosol | - | WP_000290057.1 | -
MNDLTOR: (R)-mandelate:NAD+ 2-oxidoreductase | Nicotinamide adenine dinucleotide + (R)-Mandelate ⇌ Benzoylformate + proton + Nicotinamide adenine dinucleotide - reduced | cytosol | - | HMPREF9965_RS08230 or WP_000542495.1 | -
RCTRNLOR: (R)-(+)-Citronellal:NAD+ Oxidoreductase | Water + Nicotinamide adenine dinucleotide + (R)-(+)-Citronellal ⇌ Citronellate + 2 proton + Nicotinamide adenine dinucleotide - reduced | cytosol | - | WP_000542495.1 or HMPREF9965_RS08230 | -
SCTRNLOR: (S)-(-)-Citronellal:NAD+ Oxidoreductase | Water + Nicotinamide adenine dinucleotide + (S)-3,7-Dimethyloct-6-enal ⇌ Citronellate + 2 proton + Nicotinamide adenine dinucleotide - reduced | cytosol | - | HMPREF9965_RS08230 or WP_000542495.1 | -
TMCOR: thiomorpholine-3-carboxylate:NADP+ 5,6-oxidoreductase | Nicotinamide adenine dinucleotide phosphate + Thiomorpholine 3-carboxylate ⇌ 3,4-Dehydrothiomorpholine-3-carboxylate + proton + Nicotinamide adenine dinucleotide phosphate - reduced | cytosol | - | WP_000039650.1 or WP_000673663.1 or WP_000915938.1 | -
TMRPNCOR: thiomorpholine-3-carboxylate:NAD+ 5,6-oxidoreductase | Nicotinamide adenine dinucleotide + Thiomorpholine 3-carboxylate ⇌ 3,4-Dehydrothiomorpholine-3-carboxylate + proton + Nicotinamide adenine dinucleotide - reduced | cytosol | - | WP_000915938.1 or WP_000039650.1 or WP_000673663.1 | -
VXNTHNNI: violaxanthin-neoxanthin isomerase (epoxide-opening) | Violaxanthin ⇌ Neoxanthin | cytosol | - | WP_000049288.1 or WP_000240126.1 or HMPREF9965_RS09290 or WP_000691246.1 or WP_000780797.1 | -
VXTHNNXI: violaxanthin-neoxanthin isomerase (epoxide-opening) | 9-cis-Neoxanthin ⇌ 9-cis-Violaxanthin | cytosol | - | WP_000049288.1 or WP_000240126.1 or HMPREF9965_RS09290 or WP_000691246.1 or WP_000780797.1 | -

Genes: HMPREF9965_RS06995, WP_000158627.1, HMPREF9965_RS08745, WP_000290057.1, HMPREF9965_RS08230, WP_000542495.1, WP_000039650.1, WP_000673663.1, WP_000915938.1, WP_000049288.1, WP_000240126.1, HMPREF9965_RS09290, WP_000691246.1, WP_000780797.1